model_Lplantarum_diamond_sampler (BioSystemsUM/merlinv4_paper): Drug metabolism - other enzymes
Organism: Lactiplantibacillus plantarum WCFS1
9 reactions and 9 genes.

1. 5-Fluorodeoxyuridine diphosphate + Thioredoxin disulfide + H2O <=> 5-Fluorouridine diphosphate + Thioredoxin (R11893__in), EC 1.17.4.1
   H2O + 5-Fluorodeoxyuridine diphosphate + Thioredoxin disulfide ⇌ 5-Fluorouridine diphosphate + Thioredoxin  (inside)
   Genes: lp_0692 or lp_0693

2. ATP + 5-Fluorouridine diphosphate <=> ADP + 5-Fluorouridine triphosphate (R11894__in), EC 2.7.4.6
   5-Fluorouridine diphosphate + ATP ⇌ ADP + 5-Fluorouridine triphosphate  (inside)
   Genes: lp_0242

3. ATP + 5-Fluorodeoxyuridine diphosphate <=> ADP + 5-Fluorodeoxyuridine triphosphate (R11895__in), EC 2.7.4.6
   5-Fluorodeoxyuridine diphosphate + ATP ⇌ ADP + 5-Fluorodeoxyuridine triphosphate  (inside)
   Genes: lp_0242

4. 5-Fluorodeoxyuridine triphosphate + H2O <=> 5-Fluorodeoxyuridine monophosphate + Diphosphate (R11896__in), EC 3.6.1.23
   H2O + 5-Fluorodeoxyuridine triphosphate ⇌ Diphosphate + 5-Fluorodeoxyuridine monophosphate  (inside)
   Genes: lp_0604

5. 5-Fluorodeoxyuridine + ATP <=> 5-Fluorodeoxyuridine monophosphate + ADP (R08233__in), EC 2.7.1.21
   5-Fluorodeoxyuridine + ATP ⇌ ADP + 5-Fluorodeoxyuridine monophosphate  (inside)
   Genes: lp_2379

6. 5-Fluorouridine + ATP <=> 5-Fluorouridine monophosphate + ADP (R08232__in), EC 2.7.1.48
   5-Fluorouridine + ATP ⇌ ADP + 5-Fluorouridine monophosphate  (inside)
   Genes: lp_1562

7. 5-FU + 5-Phospho-alpha-D-ribose 1-diphosphate <=> 5-Fluorouridine monophosphate + Diphosphate (R08231__in), EC 2.4.2.10
   5-Phospho-alpha-D-ribose 1-diphosphate + 5-FU ⇌ Diphosphate + 5-Fluorouridine monophosphate  (inside)
   Genes: lp_2697

8. 6-Thioinosine-5'-monophosphate + NAD+ + H2O <=> 6-Thioxanthine 5'-monophosphate + NADH + H+ (R08240__in), EC 1.1.1.205
   H2O + 6-Thioinosine-5'-monophosphate + NAD+ ⇌ 6-Thioxanthine 5'-monophosphate + H+ + NADH  (inside)
   Genes: lp_3194

9. 6-Thioxanthine 5'-monophosphate + ATP + L-Glutamine + H2O <=> 6-Thioguanosine monophosphate + AMP + Diphosphate + L-Glutamate (R08244__in), EC 6.3.5.2
   H2O + 6-Thioxanthine 5'-monophosphate + ATP + L-Glutamine ⇌ Diphosphate + L-Glutamate + 6-Thioguanosine monophosphate + AMP  (inside)
   Genes: lp_0914